Path2Models BMID000000142440: Carbon fixation in photosynthetic organisms
Organism: Helicobacter pylori Aklavik86
13 reactions and 11 genes.
The model assigns no subsystems; reactions are grouped by the KEGG pathway of their KEGG reaction, so a group may be only a fragment of its pathway. Arrows are two-way because the pipeline did not curate directions.

- D-fructofuranose 1,6-bisphosphate(4-) ⇌ D-glyceraldehyde 3-phosphate + glycerone phosphate in the intracellular. D-fructose-1,6-bisphosphate D-glyceraldehyde-3-phosphate-lyase (glycerone-phosphate-forming) (EC 4.1.2.13), encoded by HPAKL86_06125.
- H(+) + NADH(2-) + 3-phosphonato-D-glyceroyl phosphate(4-) ⇌ D-glyceraldehyde 3-phosphate + NAD(+) + phosphate in the intracellular. D-glyceraldehyde-3-phosphate:NAD+ oxidoreductase (phosphorylating) (EC 1.2.1.12, 1.2.1.13, 1.2.1.59), encoded by HPAKL86_04630 or HPAKL86_07050.
- glycerone phosphate ⇌ D-glyceraldehyde 3-phosphate in the intracellular. D-glyceraldehyde-3-phosphate aldose-ketose-isomerase (EC 5.3.1.1), encoded by HPAKL86_06020.
- sedoheptulose 7-phosphate(2-) + D-glyceraldehyde 3-phosphate ⇌ D-xylulose 5-phosphate(2-) + D-ribose 5-phosphate in the intracellular. Sedoheptulose-7-phosphate:D-glyceraldehyde-3-phosphate glycolaldehyde transferase (EC 2.2.1.1), encoded by HPAKL86_04035.
- D-ribulose 5-phosphate(2-) ⇌ D-ribose 5-phosphate in the intracellular. D-ribose-5-phosphate aldose-ketose-isomerase (EC 5.3.1.20, 5.3.1.6), encoded by HPAKL86_01930.
- D-xylulose 5-phosphate(2-) ⇌ D-ribulose 5-phosphate(2-) in the intracellular. D-Ribulose-5-phosphate 3-epimerase (EC 5.1.3.1), encoded by HPAKL86_00340.
- D-xylulose 5-phosphate(2-) + D-erythrose 4-phosphate(2-) ⇌ D-glyceraldehyde 3-phosphate + beta-D-fructofuranose 6-phosphate(2-) in the intracellular. D-Fructose 6-phosphate:D-glyceraldehyde-3-phosphate glycolaldehyde transferase (EC 2.2.1.1), encoded by HPAKL86_04035.
- H(+) + 3-phosphonato-D-glyceroyl phosphate(4-) + NADPH ⇌ NADP(+) + D-glyceraldehyde 3-phosphate + phosphate in the intracellular. D-glyceraldehyde-3-phosphate:NADP+ oxidoreductase (phosphorylating) (EC 1.2.1.13, 1.2.1.59), encoded by HPAKL86_04630 or HPAKL86_07050.
- H2O + D-fructofuranose 1,6-bisphosphate(4-) ⇌ beta-D-fructofuranose 6-phosphate(2-) + phosphate in the intracellular. D-Fructose-1,6-bisphosphate 1-phosphohydrolase (EC 3.1.3.11), encoded by HPAKL86_00335.
- D-erythrose 4-phosphate(2-) + glycerone phosphate ⇌ sedoheptulose 1,7-bisphosphate(4-) in the intracellular. Sedoheptulose 1,7-bisphosphate D-glyceraldehyde-3-phosphate-lyase (EC 4.1.2.-, 4.1.2.13), encoded by HPAKL86_06125.
- 3-phosphonato-D-glyceroyl phosphate(4-) + ADP ⇌ 3-phospho-D-glycerate + ATP in the intracellular. ATP:3-phospho-D-glycerate 1-phosphotransferase (EC 2.7.2.3), encoded by HPAKL86_07045.
- oxaloacetate + L-glutamate ⇌ 2-oxoglutarate + L-aspartate(1-) in the intracellular. L-Aspartate:2-oxoglutarate aminotransferase (EC 2.6.1.1), encoded by HPAKL86_04320.
- pyruvate + L-glutamate ⇌ 2-oxoglutarate + L-alanine zwitterion in the intracellular. L-Alanine:2-oxoglutarate aminotransferase (EC 2.6.1.2), encoded by HPAKL86_00420 or HPAKL86_04320.